Cardiolipin Biosynthesis CL(12:0/13:0/a-13:0/i-13:0) (SMP0189682)

Organism: Homo sapiens
Category: Metabolite Pathway / Metabolic

Description:
Cardiolipin (CL) is an important component of the inner mitochondrial membrane where it constitutes about 20% of the total lipid composition. It is essential for the optimal function of numerous enzymes that are involved in mitochondrial energy metabolism (Wikipedia). Cardiolipin biosynthesis occurs mainly in the mitochondria, but there also exists an alternative synthesis route for CDP-diacylglycerol that takes place in the endoplasmic reticulum. This second route may supplement this pathway. All membrane-localized enzymes are coloured dark green in the image. First, dihydroxyacetone phosphate (or glycerone phosphate) from glycolysis is used by the cytosolic enzyme glycerol-3-phosphate dehydrogenase [NAD(+)] to synthesize sn-glycerol 3-phosphate. Second, the mitochondrial outer membrane enzyme glycerol-3-phosphate acyltransferase esterifies an acyl-group to the sn-1 position of sn-glycerol 3-phosphate to form 1-acyl-sn-glycerol 3-phosphate (lysophosphatidic acid or LPA). Third, the enzyme 1-acyl-sn-glycerol-3-phosphate acyltransferase converts LPA into phosphatidic acid (PA or 1,2-diacyl-sn-glycerol 3-phosphate) by esterifying an acyl-group to the sn-2 position of the glycerol backbone. PA is then transferred to the inner mitochondrial membrane to continue cardiolipin synthesis. Fourth, magnesium-dependent phosphatidate cytidylyltransferase catalyzes the conversion of PA into CDP-diacylglycerol. Fifth, CDP-diacylglycerol--glycerol-3-phosphate 3-phosphatidyltransferase synthesizes phosphatidylglycerophosphate (PGP). Sixth, phosphatidylglycerophosphatase and protein-tyrosine phosphatase dephosphorylates PGP to form phosphatidylglycerol (PG). Last, cardiolipin synthase catalyzes the synthesis of cardiolipin by transferring a phosphatidyl group from a second CDP-diacylglycerol to PG. It requires a divalent metal cation cofactor.

Reactions among these elements:
1. Dihydroxyacetone phosphate + NADH => Glycerol 3-phosphate + NAD; catalysed by Glycerol-3-phosphate dehydrogenase [NAD(+)], cytoplasmic (GPD1)
2. Lauroyl-CoA + Glycerol 3-phosphate => Coenzyme A + LysoPA(12:0/0:0); catalysed by Glycerol-3-phosphate acyltransferase (GPAM), glycerol-3-phosphate acyltransferase

Proteins:
Glycerol-3-phosphate dehydrogenase [NAD(+)], cytoplasmic (GPD1, P21695); 1-Acyl-sn-glycerol-3-phosphate acyltransferase epsilon (AGPAT5, Q9NUQ2); Phosphatidate cytidylyltransferase 2 (CDS2, O95674); CDP-diacylglycerol--glycerol-3-phosphate 3-phosphatidyltransferase, mitochondrial (PGS1, Q32NB8); Phosphatidylglycerophosphatase and protein-tyrosine phosphatase 1 (PTPMT1, Q8WUK0); Cardiolipin synthase (CRLS1, Q9UJA2); Glycerol-3-phosphate acyltransferase

Genes in the diagram:
GPAM

Metabolites:
CDP-DG(a-13:0/i-13:0); Coenzyme A; Cytidine monophosphate; Cytidine triphosphate; Dihydroxyacetone phosphate; Glycerol 3-phosphate; Hydrogen Ion; Lauroyl-CoA; LysoPA(12:0/0:0); NAD; NADH; PG(16:0/16:0); Phosphate; Pyrophosphate; Tridecanoyl-CoA; Water

References:
PMID 16678169, PMID 21173190, PMID 22409430, PMID 16460752, PMID 24549054, PMID 7772607, PMID 14702039, PMID 17974005